# DNA replication - Treponema pallidum Fribourg-Blanc
KEGG pathway tpb03030
Organism: Treponema pallidum Fribourg-Blanc (Prokaryotes > Bacteria > Spirochaetota > Treponema)
The steps and any description are KEGG's general ones. This genome's genes are matched to them by orthology.
Class: Genetic Information Processing > Replication and repair

## Genes
  dnaQ (TPFB_0643): DNA-directed DNA polymerase III epsilon subunit [K02342; EC 2.7.7.7]
  dnaE (TPFB_0669): DNA-directed DNA polymerase III alpha subunit [K02337; EC 2.7.7.7]
  dnaZX1 (TPFB_0521): DNA-directed DNA polymerase III gamma and tau subunits [K02343; EC 2.7.7.7]
  dnaZX2 (TPFB_1005): DNA-directed DNA polymerase III gamma and tau subunits [K02343; EC 2.7.7.7]
  holA (TPFB_0587): DNA-directed DNA polymerase III delta subunit [K02340; EC 2.7.7.7]
  dnaN (TPFB_0002): DNA-directed DNA polymerase III beta subunit [K02338; EC 2.7.7.7]
  dnaB (TPFB_0058): replicative DNA helicase DnaB [K02314; EC 5.6.2.3]
  dnaG (TPFB_0492): DNA primase [K02316; EC 2.7.7.101]
  ssb1 (TPFB_0062): single-strand DNA-binding protein [K03111]
  ssb2 (TPFB_0310): putative single-stranded DNA-binding protein [K03111]
  rnhA (TPFB_0353): ribonuclease H [K03469; EC 3.1.26.4]
  lig (TPFB_0634): DNA ligase (NAD(+)) [K01972; EC 6.5.1.2]
